toluene degradation to 2-hydroxypentadienoate I (via o-cresol) in an organism or community that the file does not name
Subsystem of bsubtilis (hollowjellyfish0405/GEM-Analysis-gapseq-AlphaGEM-Zebrafish), a genome-scale metabolic model of an organism or community that the file does not name. It holds 6 reactions and 1 gene.

- O2 + Catechol => H+ + 2-Hydroxymuconic semialdehyde in the cytosol. Catechol:oxygen 2,3-oxidoreductase(decyclizing) (EC 1.13.11.2), encoded by sp_P54721_P54721.
- O2 + 3-Methylcatechol => H+ + 2-Hydroxy-6-oxo-hept-2,4-dienoate in the cytosol. 3-Methylcatechol:oxygen 2,3-oxidoreductase(decyclizing) (EC 1.13.11.2), encoded by sp_P54721_P54721.
- O2 + 4-Methylcatechol => H+ + 2-Hydroxy-5-methyl-cis,cis-muconic semialdehyde in the cytosol. 4-Methylcatechol:oxygen 2,3-oxidoreductase(decyclizing) (EC 1.13.11.2), encoded by sp_P54721_P54721.
- O2 + 3-Vinylcatechol => H+ + 2-Hydroxy-6-oxoocta-2,4,7-trienoate in the cytosol. rxn03704 (EC 1.13.11.2), encoded by sp_P54721_P54721.
- O2 + 4-Chlorocatechol => H+ + 5-Chloro-2-hydroxymuconic semialdehyde in the cytosol. rxn03706 (EC 1.13.11.2), encoded by sp_P54721_P54721.
- H2O + O2 + 3-Sulfocatechol => 2 H+ + Sulfite + 2-Hydroxymuconate in the cytosol. 2,3-dihydroxybenzenesulfonate 2,3-dioxygenase (EC 1.13.11.2), encoded by sp_P54721_P54721.